One subsystem of Pseudomonas aeruginosa UCBPP-PA14 (sidrho/Capstone-modeling), a genome-scale metabolic model of Pseudomonas aeruginosa UCBPP-PA14: 14 reactions and 10 genes.

1. Erythrose 4-phosphate dehydrogenase, EC 1.2.1.72
   H2O + NAD + D-Erythrose4-phosphate => NADH + 2 H+ + 4-Phosphoerythronate  (default)
   Genes: epd

2. Erythronate 4-phosphate (4per) dehydrogenase, EC 1.1.1.290
   NAD + 4-Phosphoerythronate <=> NADH + H+ + 2-Oxo-3-hydroxy-4-phosphobutanoate  (default)
   Genes: pdxB

3. O-Phospho-4-hydroxy-L-threonine:2-oxoglutarate aminotransferase, EC 2.6.1.52
   2-Oxoglutarate + 4-(Phosphonooxy)-threonine <=> L-Glutamate + 2-Oxo-3-hydroxy-4-phosphobutanoate  (default)
   Genes: serC

4. Glutamine transaminase
   Pyridoxal phosphate + L-Glutamate <=> 2-Oxoglutarate + Pyridoxamine phosphate  (default)
   Genes: glyA2 or glyA1

5. pyridoxamine-phosphate oxidase, EC 1.4.3.5
   H2O + O2 + Pyridoxamine phosphate => NH3 + Pyridoxal phosphate + H2O2  (default)
   Genes: pdxH

6. Pyridoxal kinase, EC 2.7.1.35
   ATP + Pyridoxal <=> ADP + Pyridoxal phosphate  (default)
   Genes: pdxY

7. Pyridoxamine kinase, EC 2.7.1.35
   ATP + PM <=> ADP + Pyridoxamine phosphate  (default)
   Genes: pdxY

8. NAD-dependent threonine 4-phosphate dehydrogenase, EC 1.1.1.262
   NAD + 4-(Phosphonooxy)-threonine <=> NADH + H+ + 2-Amino-3-oxo-4-phosphonooxybutyrate  (default)
   Genes: pdxA

9. 4-Hydroxy-L-threonine synthase, EC 4.2.3.1
   H2O + 4-(Phosphonooxy)-threonine => Phosphate + H+ + 4-Hydroxy-L-threonine  (default)
   Genes: thrC

10. pyridoxal oxidase, EC 1.2.3.1, 1.2.3.8, 1.4.3.5
   2 H2O + 0.5 O2 + NH3 + Pyridoxal => 2 H2O2 + PM  (default)
   Genes: pdxH
   Note: *JAB 04/02/14 - made forward only to prevent O2 generation; *ASB 03/25/14 - complete reaction formula does not match kegg; JAB 01/31/14 - switched reaction directionality syntax from (-1000,0) to (-1000,1000) as forward direction makes sense for oxidase and MetaCyc has little info

11. Pyridoxine oxidase, EC 1.1.3.12, 1.4.3.5
   O2 + Pyridoxol => H2O2 + Pyridoxal  (default)
   Genes: pdxH

12. Pyridoxine 5'-phosphate oxidase, EC 1.4.3.5
   O2 + Pyridoxine phosphate => Pyridoxal phosphate + H2O2  (default)
   Genes: pdxH

13. Pyridoxine 5-phosphate phosphatase, EC 3.1.3.74
   H2O + Pyridoxine phosphate => Phosphate + H+ + Pyridoxol  (default)
   Genes: phoA
   Note: *JAB 01/31/14 - switched reaction directionality syntax, function still matches SEED/MetaCyc

14. Pyridoxine kinase, EC 2.7.1.35
   ATP + Pyridoxol <=> ADP + Pyridoxine phosphate  (default)
   Genes: pdxY

Genes: epd, pdxA, pdxB, glyA2, glyA1, pdxH, serC, phoA, thrC, pdxY

Subsystem: Vitamin B6 metabolism